Pathway: Microbial metabolism in diverse environments - Desulfuromonas soudanensis (part 2 of 2)
KEGG pathway des01120
Organism: Desulfuromonas soudanensis (Prokaryotes > Bacteria > Thermodesulfobacteriota > Desulfuromonas)
Genes are placed on KEGG's reference pathway by orthology. The organism may not use every step.

## Further reactions
  4-Phospho-L-aspartate <=> L-Aspartate 4-semialdehyde. L-Aspartate 4-semialdehyde + Orthophosphate + NADP+ <=> 4-Phospho-L-aspartate + NADPH + H+ (R02291, EC 1.2.1.11). Catalysed by aspartate-semialdehyde dehydrogenase: asd (DSOUD_0788), DSOUD_1351.
  D-Fructose 6-phosphate <=> D-Fructose 1,6-bisphosphate. ATP + D-Fructose 6-phosphate <=> ADP + D-Fructose 1,6-bisphosphate (R00756, EC 2.7.1.11). Catalysed by 6-phosphofructokinase 1: pfk-2 (DSOUD_2302); ATP-dependent phosphofructokinase / diphosphate-dependent phosphofructokinase: pfk-1 (DSOUD_2054).
  Oxaloacetate <=> Phosphoenolpyruvate. ATP + Oxaloacetate <=> ADP + Phosphoenolpyruvate + CO2 (R00341, EC 4.1.1.49). Catalysed by phosphoenolpyruvate carboxykinase (ATP): DSOUD_0091, DSOUD_1371.
  Hydroxylamine <=> Nitrite. Hydroxylamine + H2O + 4 Ferricytochrome c <=> Nitrite + 4 Ferrocytochrome c + 5 H+ (R10164, EC 1.7.2.6). Catalysed by hydroxylamine dehydrogenase: DSOUD_1989.
  (Z)-But-2-ene-1,2,3-tricarboxylate <=> (2S,3R)-3-Hydroxybutane-1,2,3-tricarboxylate. (2S,3R)-3-Hydroxybutane-1,2,3-tricarboxylate <=> (Z)-But-2-ene-1,2,3-tricarboxylate + H2O (R04425, EC 4.2.1.99). Catalysed by aconitate hydratase 2 / 2-methylisocitrate dehydratase: acnB; aconitate hydratase A / 2-methylisocitrate dehydratase: DSOUD_0751, acnA.
  Acetylene <=> Ethylene. Acetylene + Reduced ferredoxin + 2 H+ + ATP + H2O <=> Ethylene + Oxidized ferredoxin + ADP + Orthophosphate (R05496, EC 1.18.6.1). Catalysed by nitrogenase molybdenum-iron protein alpha chain: nifD (DSOUD_2561); nitrogenase iron protein NifH: nifH (DSOUD_2562); nitrogenase molybdenum-iron protein beta chain: nifK (DSOUD_2560).
  Glycolate <=> Glyoxylate. Glycolate + NADP+ <=> Glyoxylate + NADPH + H+ (R00465, EC 1.1.1.79). Catalysed by glyoxylate/succinic semialdehyde reductase: ghr.
  Glycolate <=> Glyoxylate. Glycolate + Oxygen <=> Glyoxylate + Hydrogen peroxide (R00475, EC 1.1.3.15). Catalysed by glycolate dehydrogenase FAD-linked subunit: glcD-2 (DSOUD_0407), glcD-1 (DSOUD_3352); glycolate dehydrogenase iron-sulfur subunit: glcF-2 (DSOUD_0406), glcF-1 (DSOUD_3353).
  Glycolate <=> Glyoxylate. Glycolate + Acceptor <=> Glyoxylate + Reduced acceptor (R00476, EC 1.1.99.14). Catalysed by glycolate dehydrogenase FAD-linked subunit: glcD-2, glcD-1; glycolate dehydrogenase iron-sulfur subunit: glcF-2, glcF-1.
  Glycolate <=> Glyoxylate. Glycolate + NAD+ <=> Glyoxylate + NADH + H+ (R00717, EC 1.1.1.29). Catalysed by glycerate dehydrogenase: hprA.
  Pyruvate <=> Phosphoenolpyruvate. ATP + Pyruvate <=> ADP + Phosphoenolpyruvate (R00200, EC 2.7.1.40). Catalysed by pyruvate kinase: pyk (DSOUD_3571).
  Pyruvate <=> Acetyl-CoA. Pyruvate + CoA + NAD+ <=> Acetyl-CoA + CO2 + NADH + H+ (R00209, EC 1.2.1.104). Catalysed by pyruvate dehydrogenase E1 component subunit alpha: pdhA (DSOUD_2781), bkdA (DSOUD_2892); pyruvate dehydrogenase E1 component subunit beta: pdhB (DSOUD_2780), bkdB (DSOUD_2893); dihydrolipoyl dehydrogenase: lpdA-1 (DSOUD_2790); pyruvate dehydrogenase E2 component (dihydrolipoyllysine-residue acetyltransferase): DSOUD_2779, bkdF (DSOUD_2894).
  Succinate semialdehyde <=> Succinate. Succinate semialdehyde + NAD+ + H2O <=> Succinate + NADH + H+ (R00713, EC 1.2.1.16). Catalysed by succinate-semialdehyde dehydrogenase / glutarate-semialdehyde dehydrogenase: DSOUD_1083.
  Succinate semialdehyde <=> Succinate. Succinate semialdehyde + NADP+ + H2O <=> Succinate + NADPH + H+ (R00714, EC 1.2.1.16, 1.2.1.79). Catalysed by succinate-semialdehyde dehydrogenase / glutarate-semialdehyde dehydrogenase: DSOUD_1083.
  (S)-3-Hydroxybutanoyl-CoA <=> Acetoacetyl-CoA. (S)-3-Hydroxybutanoyl-CoA + NADP+ <=> Acetoacetyl-CoA + NADPH + H+ (R01976, EC 1.1.1.157). Catalysed by 3-hydroxybutyryl-CoA dehydrogenase: DSOUD_0308.
  L-Glutamate <=> L-Glutamine. 2 L-Glutamate + NADP+ <=> L-Glutamine + 2-Oxoglutarate + NADPH + H+ (R00114, EC 1.4.1.13). Catalysed by glutamate synthase (NADPH) large chain: gltS.
  L-Glutamate <=> 2-Oxoglutarate. L-Glutamate + NAD+ + H2O <=> 2-Oxoglutarate + Ammonia + NADH + H+ (R00243, EC 1.4.1.2, 1.4.1.3). Catalysed by glutamate dehydrogenase (NAD(P)+): DSOUD_2898; glutamate dehydrogenase: DSOUD_1160, DSOUD_1587.
  2-Oxoglutarate <=> Succinyl-CoA. 2-Oxoglutarate + CoA + NAD+ <=> Succinyl-CoA + CO2 + NADH + H+ (R08549, EC 1.2.1.105). Catalysed by 2-oxoglutarate dehydrogenase E1 component: sucA (DSOUD_3142); dihydrolipoyl dehydrogenase: lpdA-1; 2-oxoglutarate dehydrogenase E2 component (dihydrolipoamide succinyltransferase): sucB (DSOUD_3141).
  L-Glutamate <=> 4-Aminobutanoate. L-Glutamate <=> 4-Aminobutanoate + CO2 (R00261, EC 4.1.1.15). Catalysed by glutamate decarboxylase: DSOUD_1591.
  L-Glutamate <=> L-Glutamyl-tRNA(Glu). tRNA(Glu) + L-Glutamate + ATP <=> L-Glutamyl-tRNA(Glu) + Diphosphate + AMP (R05578, EC 6.1.1.17). Catalysed by glutamyl-tRNA synthetase: gltX (DSOUD_1804).
  L-Glutamyl-tRNA(Glu) <=> (S)-4-Amino-5-oxopentanoate. L-Glutamyl-tRNA(Glu) + NADPH + H+ <=> (S)-4-Amino-5-oxopentanoate + tRNA(Glu) + NADP+ (R04109, EC 1.2.1.70). Catalysed by glutamyl-tRNA reductase: hemA (DSOUD_3160).
  (S)-4-Amino-5-oxopentanoate <=> 5-Aminolevulinate. 5-Aminolevulinate <=> (S)-4-Amino-5-oxopentanoate (R02272, EC 5.4.3.8). Catalysed by glutamate-1-semialdehyde 2,1-aminomutase: hemL (DSOUD_0247).
  5-Aminolevulinate <=> Porphobilinogen. 2 5-Aminolevulinate <=> Porphobilinogen + 2 H2O (R00036, EC 4.2.1.24). Catalysed by porphobilinogen synthase: hemB (DSOUD_3163).
  Porphobilinogen <=> Hydroxymethylbilane. 4 Porphobilinogen + H2O <=> Hydroxymethylbilane + 4 Ammonia (R00084, EC 2.5.1.61). Catalysed by hydroxymethylbilane synthase: hemC (DSOUD_3161).
  Hydroxymethylbilane <=> Uroporphyrinogen III. Hydroxymethylbilane <=> Uroporphyrinogen III + H2O (R03165, EC 4.2.1.75). Catalysed by uroporphyrinogen III methyltransferase / synthase: hemD (DSOUD_3162).
  Uroporphyrinogen III <=> Precorrin 2. 2 S-Adenosyl-L-methionine + Uroporphyrinogen III <=> 2 S-Adenosyl-L-homocysteine + Precorrin 2 (R03194, EC 2.1.1.107). Catalysed by uroporphyrinogen III methyltransferase / synthase: hemD.
  3-Phospho-D-glycerate <=> 3-Phosphonooxypyruvate. 3-Phospho-D-glycerate + NAD+ <=> 3-Phosphonooxypyruvate + NADH + H+ (R01513, EC 1.1.1.95). Catalysed by D-3-phosphoglycerate dehydrogenase / 2-oxoglutarate reductase: serA (DSOUD_0015), DSOUD_3398.
  D-Glyceraldehyde 3-phosphate <=> 3-Phospho-D-glycerate. D-Glyceraldehyde 3-phosphate + NADP+ + H2O <=> 3-Phospho-D-glycerate + NADPH + H+ (R01058, EC 1.2.1.9). Catalysed by glyceraldehyde-3-phosphate dehydrogenase (NADP+): DSOUD_0487.
  D-Fructose 6-phosphate <=> D-Fructose 1,6-bisphosphate. Diphosphate + D-Fructose 6-phosphate <=> Orthophosphate + D-Fructose 1,6-bisphosphate (R00764, EC 2.7.1.90). Catalysed by ATP-dependent phosphofructokinase / diphosphate-dependent phosphofructokinase: pfk-1.
  D-Ribose 5-phosphate <=> 5-Phospho-alpha-D-ribose 1-diphosphate. ATP + D-Ribose 5-phosphate <=> AMP + 5-Phospho-alpha-D-ribose 1-diphosphate (R01049, EC 2.7.6.1). Catalysed by ribose-phosphate pyrophosphokinase: prsA (DSOUD_2678).
  Glutaconyl-1-CoA <=> Crotonoyl-CoA. Glutaconyl-1-CoA <=> Crotonoyl-CoA + CO2 (R03028, EC 1.3.8.6, 7.2.4.5). Catalysed by carboxybiotin decarboxylase: DSOUD_0389.
  L-Serine <=> O-Acetyl-L-serine. L-Serine + Acetyl-CoA <=> O-Acetyl-L-serine + CoA (R00586, EC 2.3.1.30). Catalysed by serine O-acetyltransferase: cysE (DSOUD_2211).
  Hydrogen sulfide + O-Acetyl-L-serine <=> Acetate + L-Cysteine. O-Acetyl-L-serine + Hydrogen sulfide <=> L-Cysteine + Acetate (R00897, EC 2.5.1.47). Catalysed by cysteine synthase: cysK-1 (DSOUD_0765), cysK-2 (DSOUD_3213).
  L-Serine <=> 5,10-Methylenetetrahydromethanopterin. L-Serine + 5,6,7,8-Tetrahydromethanopterin <=> 5,10-Methylenetetrahydromethanopterin + Glycine + H2O (R09099, EC 2.1.2.1). Catalysed by glycine hydroxymethyltransferase: glyA.
  2-Phospho-D-glycerate <=> 3-Phospho-D-glycerate (R01518, EC 5.4.2.12). Catalysed by 2,3-bisphosphoglycerate-independent phosphoglycerate mutase: gpmI (DSOUD_0492); 2,3-bisphosphoglycerate-independent phosphoglycerate mutase: DSOUD_1744.
  alpha-D-Glucose 6-phosphate <=> beta-D-Fructose 6-phosphate (R02740, EC 5.3.1.9). Catalysed by glucose-6-phosphate isomerase: DSOUD_1708.
  4-Hydroxybenzoate <=> Phenol. 4-Hydroxybenzoate <=> Phenol + CO2 (R01238, EC 4.1.1.61). Catalysed by flavin prenyltransferase: DSOUD_0277.
  Formate <=> CO2. Formate + NAD+ <=> H+ + CO2 + NADH (R00519, EC 1.17.1.9). Catalysed by formate dehydrogenase major subunit: DSOUD_0549, DSOUD_0550, fdnG (DSOUD_1089), DSOUD_1091; formate dehydrogenase iron-sulfur subunit: DSOUD_0548, fdnH (DSOUD_1088); formate dehydrogenase subunit gamma: DSOUD_0547.
  2,3-Dihydroxytoluene <=> 2-Hydroxy-6-keto-2,4-heptadienoate. 2,3-Dihydroxytoluene + Oxygen <=> 2-Hydroxy-6-keto-2,4-heptadienoate (R04089, EC 1.13.11.2). Catalysed by catechol 2,3-dioxygenase: DSOUD_3121.
  L-Aspartate 4-semialdehyde <=> (2S,4S)-4-Hydroxy-2,3,4,5-tetrahydrodipicolinate. L-Aspartate 4-semialdehyde + Pyruvate <=> (2S,4S)-4-Hydroxy-2,3,4,5-tetrahydrodipicolinate + H2O (R10147, EC 4.3.3.7). Catalysed by 4-hydroxy-tetrahydrodipicolinate synthase: dapA (DSOUD_0916).
  3-Hydroxypimeloyl-CoA <=> 3-Oxopimeloyl-CoA. 3-Hydroxypimeloyl-CoA + NAD+ <=> 3-Oxopimeloyl-CoA + NADH + H+ (R05305, EC 1.1.1.35). Catalysed by 3-hydroxyacyl-CoA dehydrogenase / enoyl-CoA hydratase / 3-hydroxybutyryl-CoA epimerase: DSOUD_2782; 3-hydroxyacyl-CoA dehydrogenase: DSOUD_2008.
  3-Oxopimeloyl-CoA <=> Glutaryl-CoA. 3-Oxopimeloyl-CoA + CoA <=> Glutaryl-CoA + Acetyl-CoA (R05586, EC 2.3.1.16). Catalysed by acetyl-CoA acyltransferase: DSOUD_2007, DSOUD_2215.
  Xanthine <=> Urate. Xanthine + NAD+ + H2O <=> Urate + NADH + H+ (R02103, EC 1.17.1.4). Catalysed by xanthine dehydrogenase YagS FAD-binding subunit: DSOUD_1614; xanthine dehydrogenase YagT iron-sulfur-binding subunit: DSOUD_1616.
  Ammonia <=> L-Glutamine. ATP + L-Glutamate + Ammonia <=> ADP + Orthophosphate + L-Glutamine (R00253, EC 6.3.1.2). Catalysed by glutamine synthetase: glnA (DSOUD_2063).
  Acrylic acid <=> Propenoyl-CoA. Acetyl-CoA + Acrylic acid <=> Acetate + Propenoyl-CoA (R05509, EC 2.8.3.12). Catalysed by glutaconate CoA-transferase, subunit A: DSOUD_0312; glutaconate CoA-transferase, subunit B: DSOUD_0313.
  3'-Phosphoadenylyl sulfate <=> Adenylyl sulfate. 3'-Phosphoadenylyl sulfate + H2O <=> Adenylyl sulfate + Orthophosphate (R00508, EC 3.1.3.7). Catalysed by bifunctional oligoribonuclease and PAP phosphatase NrnA: DSOUD_1763.
  O-Succinyl-L-homoserine + Hydrogen sulfide <=> L-Homocysteine + Succinate (R01288, EC 2.5.1.48). Catalysed by cystathionine gamma-synthase: metC-1 (DSOUD_3215).
  Nitrogen <=> Ammonia. 16 ATP + Nitrogen + 8 Reduced ferredoxin + 8 H+ + 16 H2O <=> 16 Orthophosphate + 16 ADP + 8 Oxidized ferredoxin + 2 Ammonia + Hydrogen (R05185, EC 1.18.6.1). Catalysed by nitrogenase molybdenum-iron protein alpha chain: nifD; nitrogenase iron protein NifH: nifH; nitrogenase molybdenum-iron protein beta chain: nifK.
  Thiosulfate <=> Hydrogen sulfide. Thiosulfate + Menaquinol <=> Sulfite + Hydrogen sulfide + Menaquinone (R10149, EC 1.8.5.5). Catalysed by thiosulfate reductase / polysulfide reductase chain A: DSOUD_0599.
  Carbamoyl phosphate <=> Ammonia + CO2. ATP + Ammonia + HCO3- <=> ADP + Carbamoyl phosphate + H2O (R00150, EC 2.7.2.2). Catalysed by carbamate kinase: cpkA (DSOUD_1796).
  UDP-glucose <=> UDP-glucuronate. UDP-glucose + H2O + 2 NAD+ <=> UDP-glucuronate + 2 NADH + 2 H+ (R00286, EC 1.1.1.22). Catalysed by UDPglucose 6-dehydrogenase: ugd (DSOUD_2283).
  O-Phospho-L-serine <=> L-Serine. O-Phospho-L-serine + H2O <=> L-Serine + Orthophosphate (R00582, EC 3.1.3.3). Catalysed by phosphoserine phosphatase: DSOUD_2493.
  Ethanol <=> Acetaldehyde. Ethanol + NAD+ <=> Acetaldehyde + NADH + H+ (R00754, EC 1.1.1.1). Catalysed by alcohol dehydrogenase: DSOUD_1075.
  D-Fructose 1-phosphate <=> Glycerone phosphate. D-Fructose 1-phosphate <=> Glycerone phosphate + D-Glyceraldehyde (R02568, EC 4.1.2.13). Catalysed by fructose-bisphosphate aldolase, class II: DSOUD_2976.
  beta-D-Glucose <=> beta-D-Glucose 6-phosphate. ATP + beta-D-Glucose <=> ADP + beta-D-Glucose 6-phosphate (R01600, EC 2.7.1.2). Catalysed by glucokinase: DSOUD_2055.
  alpha-D-Glucose <=> alpha-D-Glucose 6-phosphate. ATP + alpha-D-Glucose <=> ADP + alpha-D-Glucose 6-phosphate (R01786, EC 2.7.1.2). Catalysed by glucokinase: DSOUD_2055.
  Butanoyl-CoA <=> Crotonoyl-CoA. Butanoyl-CoA + FAD <=> FADH2 + Crotonoyl-CoA (R01175, EC 1.3.8.1). Catalysed by butyryl-CoA dehydrogenase: DSOUD_0311.
  Benzoyl phosphate <=> Benzoate. Benzoyl phosphate + H2O <=> Benzoate + Orthophosphate (R01421, EC 3.6.1.7). Catalysed by acylphosphatase: DSOUD_2936.
  O-Phospho-L-homoserine <=> L-Threonine. O-Phospho-L-homoserine + H2O <=> L-Threonine + Orthophosphate (R01466, EC 4.2.3.1). Catalysed by threonine synthase: thrC (DSOUD_2062).
  L-Homoserine <=> L-Aspartate 4-semialdehyde. L-Homoserine + NAD+ <=> L-Aspartate 4-semialdehyde + NADH + H+ (R01773, EC 1.1.1.3). Catalysed by homoserine dehydrogenase: hom (DSOUD_2019).
  L-Homoserine <=> L-Aspartate 4-semialdehyde. L-Homoserine + NADP+ <=> L-Aspartate 4-semialdehyde + NADPH + H+ (R01775, EC 1.1.1.3). Catalysed by homoserine dehydrogenase: hom.
  L-Homoserine <=> O-Succinyl-L-homoserine. Succinyl-CoA + L-Homoserine <=> CoA + O-Succinyl-L-homoserine (R01777, EC 2.3.1.46). Catalysed by homoserine O-acetyltransferase/O-succinyltransferase: metX (DSOUD_3222).
  LL-2,6-Diaminoheptanedioate <=> meso-2,6-Diaminoheptanedioate (R02735, EC 5.1.1.7). Catalysed by diaminopimelate epimerase: dapF (DSOUD_3151).
  meso-2,6-Diaminoheptanedioate <=> L-Lysine. meso-2,6-Diaminoheptanedioate <=> L-Lysine + CO2 (R00451, EC 4.1.1.20). Catalysed by diaminopimelate decarboxylase: lysA (DSOUD_0772).
  D-Allose 6-phosphate <=> D-Allulose 6-phosphate (R09030, EC 5.3.1.6). Catalysed by ribose 5-phosphate isomerase B: rpiB.
  7-Methyl-3-oxo-6-octenoyl-CoA <=> 5-Methylhex-4-enoyl-CoA + Acetyl-CoA. 7-Methyl-3-oxo-6-octenoyl-CoA + CoA <=> 5-Methylhex-4-enoyl-CoA + Acetyl-CoA (R08091, EC 2.3.1.16). Catalysed by acetyl-CoA acyltransferase: DSOUD_2007, DSOUD_2215.
  (2E)-5-Methylhexa-2,4-dienoyl-CoA <=> 3-Hydroxy-5-methylhex-4-enoyl-CoA. (2E)-5-Methylhexa-2,4-dienoyl-CoA + H2O <=> 3-Hydroxy-5-methylhex-4-enoyl-CoA (R08093, EC 4.2.1.17). Catalysed by 3-hydroxyacyl-CoA dehydrogenase / enoyl-CoA hydratase / 3-hydroxybutyryl-CoA epimerase: DSOUD_2782.
  3-Hydroxy-5-methylhex-4-enoyl-CoA <=> 5-Methyl-3-oxo-4-hexenoyl-CoA. 3-Hydroxy-5-methylhex-4-enoyl-CoA + NAD+ <=> 5-Methyl-3-oxo-4-hexenoyl-CoA + NADH + H+ (R08094, EC 1.1.1.35). Catalysed by 3-hydroxyacyl-CoA dehydrogenase / enoyl-CoA hydratase / 3-hydroxybutyryl-CoA epimerase: DSOUD_2782.
  5-Methyl-3-oxo-4-hexenoyl-CoA <=> 3-Methylcrotonyl-CoA. 5-Methyl-3-oxo-4-hexenoyl-CoA + CoA <=> 3-Methylcrotonyl-CoA + Acetyl-CoA (R08095, EC 2.3.1.16). Catalysed by acetyl-CoA acyltransferase: DSOUD_2007, DSOUD_2215.
  2,3,4,5-Tetrahydrodipicolinate <=> (2S,4S)-4-Hydroxy-2,3,4,5-tetrahydrodipicolinate. 2,3,4,5-Tetrahydrodipicolinate + NAD+ + H2O <=> (2S,4S)-4-Hydroxy-2,3,4,5-tetrahydrodipicolinate + NADH + H+ (R04198, EC 1.17.1.8). Catalysed by 4-hydroxy-tetrahydrodipicolinate reductase: dapB (DSOUD_0915).
  2,3,4,5-Tetrahydrodipicolinate <=> (2S,4S)-4-Hydroxy-2,3,4,5-tetrahydrodipicolinate. 2,3,4,5-Tetrahydrodipicolinate + NADP+ + H2O <=> (2S,4S)-4-Hydroxy-2,3,4,5-tetrahydrodipicolinate + NADPH + H+ (R04199, EC 1.17.1.8). Catalysed by 4-hydroxy-tetrahydrodipicolinate reductase: dapB.
  N-Succinyl-LL-2,6-diaminoheptanedioate <=> N-Succinyl-2-L-amino-6-oxoheptanedioate. N-Succinyl-LL-2,6-diaminoheptanedioate + 2-Oxoglutarate <=> N-Succinyl-2-L-amino-6-oxoheptanedioate + L-Glutamate (R04475, EC 2.6.1.17). Catalysed by acetylornithine/N-succinyldiaminopimelate aminotransferase: argD (DSOUD_0924).
  3-Sulfocatechol <=> 2-Hydroxymuconate. 3-Sulfocatechol + Oxygen + H2O <=> 2-Hydroxymuconate + Sulfite (R07795, EC 1.13.11.2). Catalysed by catechol 2,3-dioxygenase: DSOUD_3121.
  trans-3-Chloro-2-propene-1-ol <=> trans-3-Chloroallyl aldehyde. trans-3-Chloro-2-propene-1-ol + NAD+ <=> trans-3-Chloroallyl aldehyde + NADH + H+ (R05233, EC 1.1.1.1). Catalysed by alcohol dehydrogenase: DSOUD_1075.
  cis-3-Chloro-2-propene-1-ol <=> cis-3-Chloroallyl aldehyde. cis-3-Chloro-2-propene-1-ol + NAD+ <=> cis-3-Chloroallyl aldehyde + NADH + H+ (R05234, EC 1.1.1.1). Catalysed by alcohol dehydrogenase: DSOUD_1075.
  3-Vinylcatechol <=> 2-Hydroxy-6-oxoocta-2,4,7-trienoate. 3-Vinylcatechol + Oxygen <=> 2-Hydroxy-6-oxoocta-2,4,7-trienoate (R05404, EC 1.13.11.2). Catalysed by catechol 2,3-dioxygenase: DSOUD_3121.
  Benzoylacetyl-CoA <=> Benzoyl-CoA. Benzoylacetyl-CoA + CoA <=> Benzoyl-CoA + Acetyl-CoA (R05506, EC 2.3.1.16). Catalysed by acetyl-CoA acyltransferase: DSOUD_2007, DSOUD_2215.
  4-Chlorocatechol <=> 5-Chloro-2-hydroxymuconic semialdehyde. 4-Chlorocatechol + Oxygen <=> 5-Chloro-2-hydroxymuconic semialdehyde (R05406, EC 1.13.11.2). Catalysed by catechol 2,3-dioxygenase: DSOUD_3121.
  1-Hydroxymethylnaphthalene <=> 1-Naphthaldehyde. 1-Hydroxymethylnaphthalene + NAD+ <=> 1-Naphthaldehyde + NADH + H+ (R06917, EC 1.1.1.1). Catalysed by alcohol dehydrogenase: DSOUD_1075.
  (2-Naphthyl)methanol <=> 2-Naphthaldehyde. (2-Naphthyl)methanol + NAD+ <=> 2-Naphthaldehyde + NADH + H+ (R06927, EC 1.1.1.1). Catalysed by alcohol dehydrogenase: DSOUD_1075.
  2,4-Diamino-6-nitrotoluene <=> 2,4-Diamino-6-hydroxylaminotoluene (R08034, EC 1.12.99.6, 1.2.7.4). Catalysed by anaerobic carbon-monoxide dehydrogenase catalytic subunit: cooS; hydrogenase large subunit: hyaL (DSOUD_0078); hydrogenase small subunit: hyaS (DSOUD_0077), hybS (DSOUD_3283).
  3,24-Dioxocholest-4-en-26-oyl-CoA <=> 3-Oxochol-4-en-24-oyl-CoA. 3,24-Dioxocholest-4-en-26-oyl-CoA + CoA <=> 3-Oxochol-4-en-24-oyl-CoA + Propanoyl-CoA (R13467, EC 2.3.1.16). Catalysed by acetyl-CoA acyltransferase: DSOUD_2007, DSOUD_2215.
  3,22-Dioxochol-4-en-24-oyl-CoA <=> 3-Oxopregnene-20-carboxyl-CoA. 3,22-Dioxochol-4-en-24-oyl-CoA + CoA <=> 3-Oxopregnene-20-carboxyl-CoA + Acetyl-CoA (R13471, EC 2.3.1.16). Catalysed by acetyl-CoA acyltransferase: DSOUD_2007, DSOUD_2215.
  3-[(3aS,4S,5R,7aS)-5-Hydroxy-7a-methyl-1-oxooctahydro-1H-inden-4-yl]-3-oxopropanoyl-CoA <=> (3aS,4S,5R,7aS)-5-Hydroxy-7a-methyl-1-oxooctahydro-1H-indene-4-carboxyl-CoA + Acetyl-CoA. 3-[(3aS,4S,5R,7aS)-5-Hydroxy-7a-methyl-1-oxooctahydro-1H-inden-4-yl]-3-oxopropanoyl-CoA + CoA <=> (3aS,4S,5R,7aS)-5-Hydroxy-7a-methyl-1-oxooctahydro-1H-indene-4-carboxyl-CoA + Acetyl-CoA (R13479, EC 2.3.1.16). Catalysed by acetyl-CoA acyltransferase: DSOUD_2007, DSOUD_2215.
  9-Carboxy-6-methyl-3,7-dioxononanoyl-CoA <=> 7-Carboxy-4-methyl-5-oxoheptanoyl-CoA. 9-Carboxy-6-methyl-3,7-dioxononanoyl-CoA + CoA <=> 7-Carboxy-4-methyl-5-oxoheptanoyl-CoA + Acetyl-CoA (R13483, EC 2.3.1.16). Catalysed by acetyl-CoA acyltransferase: DSOUD_2007, DSOUD_2215.

## Modules complete in this genome
  Pentose phosphate pathway, non-oxidative phase, fructose-6P => ribose-5P (M00007)
  Assimilatory sulfate reduction, sulfate => H2S (M00176)
  Phosphate acetyltransferase-acetate kinase pathway, acetyl-CoA => acetate (M00579)
  CAM (Crassulacean acid metabolism), dark (M00168)
  CAM (Crassulacean acid metabolism), light (M00169)
  Nitrogen fixation, nitrogen => ammonia (M00175)
